56425.4 (emmamglass/ProbioticsAndWomensHealth): D-Glutamine and D-glutamate metabolism
Organism: Mycobacterium bohemicum
4 reactions and 6 genes.
The model file names no subsystems; reactions are grouped by the subsystem or pathway that their identifiers have in BiGG, VMH, KEGG or MetaCyc, so a group may be only a fragment of its pathway.
The model names genes by KEGG entries, such as mshg:MSG_03634. These are probably homologs, not this organism's own genes.

1. Glutamate Racemase (rxn00193_c), EC 5.1.1.3
   L-Glutamate ⇌ D-Glutamate  (cytosol)
   Genes: mshg:MSG_03634

2. UDP-N-acetylmuramoyl-L-alanine:D-glutamate ligase(ADP-forming) (rxn02008_c), EC 6.3.2.9
   UDP-N-acetylmuramoyl-L-alanine + ATP + D-Glutamate → UDP-N-acetylmuramoyl-L-alanyl-D-glutamate + ADP + Phosphate + H+  (cytosol)
   Genes: mia:OCU_23020

3. UDP-N-acetylmuramate:L-alanine ligase (ADP-forming) (rxn02286_c), EC 6.3.2.8
   UDP-MurNAc + ATP + L-Alanine → UDP-N-acetylmuramoyl-L-alanine + ADP + Phosphate + H+  (cytosol)
   Genes: mhad:B586_10370 or cwo:Cwoe_3759 or ndk:I601_2734

4. D-Glutamine amidohydrolase (rxn01153_c), EC 3.5.1.2, 3.5.1.35, 3.5.1.38
   D-Glutamine + H2O → NH3 + D-Glutamate  (cytosol)
   Genes: mul:MUL_3484

Genes: mshg:MSG_03634, mhad:B586_10370, cwo:Cwoe_3759, ndk:I601_2734, mia:OCU_23020, mul:MUL_3484